Pyruvate metabolism in Rhizobium leguminosarum bv phaseoli 4292
Subsystem of AGORA2 Rhizobium leguminosarum bv phaseoli 4292, a genome-scale metabolic model of Rhizobium leguminosarum bv phaseoli 4292, version 2.01. It holds 18 reactions and 53 genes.

- Aminoacetaldehyde + H2O + NAD+ ⇌ Glycine + 2 H+ + NADH in the cytosol. aldehyde dehydrogenase (aminoacetaldehyde, nad[c]) (EC 1.2.1.3), encoded by RLEG18_RS0131910 or RLEG18_RS0126085 or RLEG18_RS0115455 or RLEG18_RS0124505 or RLEG18_RS0127985 or RLEG18_RS0107825 or RLEG18_RS0110890 or RLEG18_RS0128260.
- Acetyl-CoA + Carboxybiotin-carboxyl-carrier protein → Holocarboxylase (biotin covalent bound to Lys residue of apoC) + Malonyl-CoA in the cytosol. Acetyl-CoA:carbon-dioxide ligase (ADP-forming) (EC 6.4.1.2), encoded by RLEG18_RS0118165 and RLEG18_RS0116090.
- (R)-Acetoin + NAD+ → Diacetyl + H+ + NADH in the cytosol. acetoin dehydrogenase (EC 1.1.1.5), encoded by RLEG18_RS0121495.
- CO2 + NADH + Succinyl-CoA → 2-Oxoglutarate + CoA + NAD+ in the cytosol. 2-Oxogluterate synthase (EC 1.2.4.2, 1.8.1.4, 2.3.1.61), encoded by RLEG18_RS0116485 or RLEG18_RS0116450 or RLEG18_RS0116475.
- D-Glyceraldehyde + H+ + NADH ⇌ Glycerol + NAD+ in the cytosol. alcohol dehydrogenase (glycerol) (EC 1.1.1.1), encoded by RLEG18_RS0108150 or RLEG18_RS0121360 or RLEG18_RS0110885 or RLEG18_RS0101360 or RLEG18_RS0134775 or RLEG18_RS0124330 or RLEG18_RS0100730 or RLEG18_RS0130565 or RLEG18_RS0127375 or RLEG18_RS0112925 or RLEG18_RS0110200 or RLEG18_RS0134875.
- H2O + (S)-lactaldehyde + NAD+ → 2 H+ + L-lactate + NADH in the cytosol. Lactaldehyde Dehydrogenase (EC 1.2.1.22), encoded by (RLEG18_RS0112385 or RLEG18_RS0117270) or (RLEG18_RS0130935 and RLEG18_RS0130935).
- 2 Ferricytochrome c + L-lactate → 2 Ferrocytochrome C + 2 H+ + Pyruvate in the cytosol. L-Lactate dehydrogenase, irreversible, encoded by RLEG18_RS0112235 or RLEG18_RS0120315 or RLEG18_RS0124115.
- L-lactate + Ubiquinone-8 → Pyruvate + Ubiquinol-8 in the cytosol. L-Lactate dehydrogenase (ubiquinone) (EC 1.1.2.3), encoded by RLEG18_RS0124115 or RLEG18_RS0120315 or RLEG18_RS0112235.
- L-lactate + Menaquinone 8 → Menaquinol 8 + Pyruvate in the cytosol. L-Lactate dehydrogenase (menaquinone) (EC 1.1.2.3), encoded by RLEG18_RS0124115 or RLEG18_RS0120315 or RLEG18_RS0112235.
- L-malate + NADP+ → CO2 + NADPH + Pyruvate in the cytosol. Malic Enzyme (NADP) (EC 1.1.1.40), encoded by RLEG18_RS0120125.
- H+ + Oxaloacetate + phosphate ⇌ CO2 + H2O + Phosphoenolpyruvate in the cytosol. phosphoenolpyruvate carboxylase, reversible (EC 4.1.1.31), encoded by RLEG18_RS0121380.
- glycerone + Phosphoenolpyruvate → Dihydroxyacetone phosphate + Pyruvate in the cytosol. Dihydroxyacetone phosphotransferase (EC 2.7.1.121), encoded by RLEG18_RS0108535 or RLEG18_RS0108535 or RLEG18_RS0108530 or RLEG18_RS0108540 or RLEG18_RS0108555.
- Dihydroxyacetone phosphate → methylglyoxal + phosphate in the cytosol. Methylglyoxal Synthase (EC 4.2.3.3), encoded by RLEG18_RS0119010.
- Reduced glutathione + methylglyoxal → (R)-S-lactoylglutathionate(1-) in the cytosol. Lactoylglutathione Lyase (EC 4.4.1.5), encoded by RLEG18_RS0109165 or RLEG18_RS0122500 or RLEG18_RS0120660 or RLEG18_RS0105150.
- H2O + (R)-S-lactoylglutathionate(1-) → Reduced glutathione + H+ + D-lactate in the cytosol. Hydroxyacylglutathione Hydrolase (EC 3.1.2.6), encoded by RLEG18_RS0131880 or RLEG18_RS0116005 or RLEG18_RS0129395 or RLEG18_RS0121615 or RLEG18_RS0133630.
- Acetyl-CoA + phosphate ⇌ Acetyl phosphate + CoA in the cytosol. phosphotransacetylase (EC 2.3.1.8), encoded by RLEG18_RS0115545.
- Acetate + ATP ⇌ Acetyl phosphate + ADP in the cytosol. acetate kinase (EC 2.7.2.1), encoded by RLEG18_RS0115540 or RLEG18_RS0113775 or RLEG18_RS0130620.
- Acetyl phosphate + H2O → Acetate + H+ + phosphate in the cytosol. acylphosphatase (2) (EC 3.6.1.7), encoded by RLEG18_RS0107565.

Genes: RLEG18_RS0131910, RLEG18_RS0126085, RLEG18_RS0115455, RLEG18_RS0124505, RLEG18_RS0127985, RLEG18_RS0107825, RLEG18_RS0110890, RLEG18_RS0128260, RLEG18_RS0118165, RLEG18_RS0116090, RLEG18_RS0115540, RLEG18_RS0113775, RLEG18_RS0130620, RLEG18_RS0121495, RLEG18_RS0107565, RLEG18_RS0116485, RLEG18_RS0116450, RLEG18_RS0116475, RLEG18_RS0108150, RLEG18_RS0121360, RLEG18_RS0110885, RLEG18_RS0101360, RLEG18_RS0134775, RLEG18_RS0124330, RLEG18_RS0100730, RLEG18_RS0130565, RLEG18_RS0127375, RLEG18_RS0112925, RLEG18_RS0110200, RLEG18_RS0134875, RLEG18_RS0108535, RLEG18_RS0108530, RLEG18_RS0108540, RLEG18_RS0108555, RLEG18_RS0131880, RLEG18_RS0116005, RLEG18_RS0129395, RLEG18_RS0121615, RLEG18_RS0133630, RLEG18_RS0112385, RLEG18_RS0117270, RLEG18_RS0130935, RLEG18_RS0109165, RLEG18_RS0122500, RLEG18_RS0120660, RLEG18_RS0105150, RLEG18_RS0112235, RLEG18_RS0120315, RLEG18_RS0124115, RLEG18_RS0120125, RLEG18_RS0119010, RLEG18_RS0121380, RLEG18_RS0115545